starch biosynthesis in Akkermansia muciniphila
Subsystem of YL44 (AGStecher/OMM12-Resource), a genome-scale metabolic model of Akkermansia muciniphila. It holds 11 reactions and 3 genes.

- Glucose-1-phosphate ⇌ D-glucose-6-phosphate in the cytosol. alpha-D-Glucose 1-phosphate 1,6-phosphomutase (EC 5.4.2.2, 2.7.5.1), encoded by QQR32311_1.
- D-glucose-6-phosphate ⇌ D-fructose-6-phosphate in the cytosol. D-glucose-6-phosphate aldose-ketose-isomerase (EC 5.3.1.9), encoded by QQR34054_1.
- beta-D-Glucose 6-phosphate ⇌ D-fructose-6-phosphate in the cytosol. beta-D-Glucose 6-phosphate ketol-isomerase (EC 5.3.1.9), encoded by QQR34054_1.
- D-glucose-6-phosphate ⇌ beta-D-Glucose 6-phosphate in the cytosol. alpha-D-Glucose 6-phosphate ketol-isomerase (EC 5.3.1.9), encoded by QQR34054_1.
- Glucose-1-phosphate ⇌ beta-D-Glucose 6-phosphate in the cytosol. alpha-D-glucose 1,6-phosphomutase (EC 5.4.2.2, 2.7.5.1), encoded by QQR32311_1.
- Ribose 1-phosphate ⇌ ribose-5-phosphate in the cytosol. D-Ribose 1,5-phosphomutase (EC 5.4.2.2, 2.7.5.1), encoded by QQR32311_1.
- alpha-D-Hexose 1-phosphate ⇌ alpha-D-Hexose 6-phosphate in the cytosol. alpha-D-Hexose 1-phosphate 1,6-phosphomutase (EC 5.4.2.2, 2.7.5.1), encoded by QQR32311_1.
- branching glycogen → Glycogen in the cytosol. 1,4-alpha-glucan branching enzyme (glycogen -> bglycogen) (EC 2.4.1.18), encoded by QQR33849_1.
- Amylose ⇌ Glycogen in the cytosol. 1,4-alpha-glucan branching enzyme (EC 2.4.1.18), encoded by QQR33849_1.
- Ribose 1-phosphate ⇌ alpha-D-Ribose 5-phosphate in the cytosol. D-Ribose 1,5-phosphomutase (EC 5.4.2.2, 2.7.5.1), encoded by QQR32311_1.
- 6-O-phosphonato-alpha-D-glucopyranose ⇌ 6-O-phosphonato-beta-D-fructofuranose in the cytosol. alpha-D-Glucose 6-phosphate ketol-isomerase (EC 5.3.1.9), encoded by QQR34054_1.